Cardiolipin Biosynthesis CL(i-14:0/24:0/i-24:0/a-25:0) (SMP0345285, PW351026)

Organism: Mus musculus
Category: Metabolite Pathway / Metabolic
Propagated by homology from PW290129

Summary
Cardiolipin (CL) is an important component of the inner mitochondrial membrane where it constitutes about 20% of the total lipid composition. It is essential for the optimal function of numerous enzymes that are involved in mitochondrial energy metabolism (Wikipedia). Cardiolipin biosynthesis occurs mainly in the mitochondria, but there also exists an alternative synthesis route for CDP-diacylglycerol that takes place in the endoplasmic reticulum. This second route may supplement this pathway. All membrane-localized enzymes are coloured dark green in the image. First, dihydroxyacetone phosphate (or glycerone phosphate) from glycolysis is used by the cytosolic enzyme glycerol-3-phosphate dehydrogenase [NAD(+)] to synthesize sn-glycerol 3-phosphate. Second, the mitochondrial outer membrane enzyme glycerol-3-phosphate acyltransferase esterifies an acyl-group to the sn-1 position of sn-glycerol 3-phosphate to form 1-acyl-sn-glycerol 3-phosphate (lysophosphatidic acid or LPA). Third, the enzyme 1-acyl-sn-glycerol-3-phosphate acyltransferase converts LPA into phosphatidic acid (PA or 1,2-diacyl-sn-glycerol 3-phosphate) by esterifying an acyl-group to the sn-2 position of the glycerol backbone. PA is then transferred to the inner mitochondrial membrane to continue cardiolipin synthesis. Fourth, magnesium-dependent phosphatidate cytidylyltransferase catalyzes the conversion of PA into CDP-diacylglycerol. Fifth, CDP-diacylglycerol--glycerol-3-phosphate 3-phosphatidyltransferase synthesizes phosphatidylglycerophosphate (PGP). Sixth, phosphatidylglycerophosphatase and protein-tyrosine phosphatase dephosphorylates PGP to form phosphatidylglycerol (PG). Last, cardiolipin synthase catalyzes the synthesis of cardiolipin by transferring a phosphatidyl group from a second CDP-diacylglycerol to PG. It requires a divalent metal cation cofactor.

Reactions among these elements
1. Dihydroxyacetone phosphate + NADH => Glycerol 3-phosphate + NAD; catalysed by Glycerol-3-phosphate dehydrogenase [NAD(+)], cytoplasmic (Gpd1)
2. Isotetradecanoyl-CoA + Glycerol 3-phosphate => Coenzyme A + LysoPA(i-14:0/0:0); catalysed by Glycerol-3-phosphate acyltransferase

Proteins
Glycerol-3-phosphate dehydrogenase [NAD(+)], cytoplasmic (Gpd1, P13707); Glycerol-3-phosphate dehydrogenase [NAD(+)], cytoplasmic (Gpd1, Q5DTS5); 1-Acyl-sn-glycerol-3-phosphate acyltransferase epsilon (Agpat5, Q9D1E8); 1-acyl-sn-glycerol-3-phosphate acyltransferase epsilon (Agpat5, Q8CGN6); Phosphatidate cytidylyltransferase 2 (Cds2, Q99L43); Phosphatidate cytidylyltransferase 2 (Cds2, Q6NSU1); CDP-diacylglycerol--glycerol-3-phosphate 3-phosphatidyltransferase, mitochondrial (Pgs1, Q8BHF7); CDP-diacylglycerol--glycerol-3-phosphate 3-phosphatidyltransferase, mitochondrial (Pgs1, Q8R4R7); Phosphatidylglycerophosphatase and protein-tyrosine phosphatase 1 (Ptpmt1, Q66GT5); Phosphatidylglycerophosphatase and protein-tyrosine phosphatase 1 (Ptpmt1, Q9D622); Glycerol-3-phosphate acyltransferase; Cardiolipin synthase

Genes in the diagram
Gpam, Crls1

Metabolites
CDP-DG(i-24:0/a-25:0); Coenzyme A; Cytidine monophosphate; Cytidine triphosphate; Dihydroxyacetone phosphate; Glycerol 3-phosphate; Hydrogen Ion; Isotetradecanoyl-CoA; LysoPA(i-14:0/0:0); NAD; NADH; PG(16:0/16:0); Phosphate; Pyrophosphate; Tetracosanoyl-CoA  ; Water

References
PMID 3027100, PMID 3755721, PMID 3015943, PMID 1721057, PMID 16682971, PMID 16141072